A KEGG organism pathway
Organism: Dokdonia sp. MED134 (Prokaryotes > Bacteria > Bacteroidota > Dokdonia)
Genes are placed on KEGG's reference pathway by orthology. The organism may not use every step.

## Genes
  rpoD1 (MED134_05474): RNA polymerase sigma factor RpoD [K03086]
  rpoD3 (MED134_12871): RNA polymerase sigma-70 factor RpoD [K03086]
  rpoN (MED134_01360): RNA polymerase sigma-54 factor [K03092]

The pathway described above: Flagellar assembly - Dokdonia sp. MED134
KEGG pathway dok02040
Class: Cellular Processes > Cell motility
